Purine catabolism in Enterococcus faecalis B1441
Subsystem of AGORA2 Enterococcus faecalis B1441, a genome-scale metabolic model of Enterococcus faecalis B1441, version 2.01. It holds 12 reactions and 12 genes.

1. 5aizc decarboxylase (5AIZCDC), EC 4.1.1.21
   5-amino-1-(5-phospho-D-ribosyl)imidazole-4-carboxylate + H+ => 5-amino-1-(5-phospho-D-ribosyl)imidazole + CO2  (cytosol)
   Genes: ((S93_RS15345 or S93_RS12835) and S93_RS12840) or (S93_RS12835 or S93_RS15345) or S93_RS12840

2. Adenosine Deaminase (ADA), EC 3.5.4.4
   Adenosine + H2O + H+ => Inosine + Ammonium  (cytosol)
   Genes: S93_RS04815

3. Purine-Nucleoside Phosphorylase (Inosine) (PUNP5), EC 2.4.2.1, 2.4.2.15
   Inosine + phosphate <=> Hypoxanthine + alpha-D-Ribose 1-phosphate  (cytosol)
   Genes: S93_RS04880 or S93_RS04875

4. Purine-Nucleoside Phosphorylase (Deoxyinosine) (PUNP6), EC 2.4.2.1, 2.4.2.4
   Deoxyinosine + phosphate <=> 2-Deoxy-D-ribose 1-phosphate + Hypoxanthine  (cytosol)
   Genes: S93_RS04875 or S93_RS04880

5. Purine-Nucleoside Phosphorylase (Deoxyadenosine) (PUNP2), EC 2.4.2.1
   2-deoxyadenosine + phosphate <=> 2-Deoxy-D-ribose 1-phosphate + Adenine  (cytosol)
   Genes: S93_RS04875 or S93_RS04880

6. Purine-Nucleoside Phosphorylase (Deoxyguanosine) (PUNP4), EC 2.4.2.1, 2.4.2.4
   Deoxyguanosine + phosphate <=> 2-Deoxy-D-ribose 1-phosphate + Guanine  (cytosol)
   Genes: S93_RS04880 or S93_RS04875

7. Purine-Nucleoside Phosphorylase (Guanosine) (PUNP3), EC 2.4.2.1, 2.4.2.15
   Guanosine + phosphate <=> Guanine + alpha-D-Ribose 1-phosphate  (cytosol)
   Genes: S93_RS04875 or S93_RS04880

8. adenosine hydrolase (ADNUC), EC 3.2.2.8
   Adenosine + H2O => Adenine + D-ribose  (cytosol)
   Genes: S93_RS13460

9. allantoinase (ALLTN), EC 3.5.2.5
   Allantoin + H2O => allantoate + H+  (cytosol)
   Genes: S93_RS18515

10. 5-Nucleotidase (IMP) (NTD11), EC 3.1.3.5, 3.1.3.99
   H2O + IMP => Inosine + phosphate  (cytosol)
   Genes: S93_RS04500

11. xanthine phosphoribosyltransferase (XPPT), EC 2.4.2.22, 2.4.2.8
   5-Phospho-alpha-D-ribose 1-diphosphate + Xanthine => Diphosphate + Xanthosine 5-phosphate  (cytosol)
   Genes: S93_RS05235 or S93_RS15360

12. Xanthine:NAD+ Oxidoreductase (r0502), EC 1.17.1.4
   H2O + NAD+ + Xanthine => H+ + NADH + Urate  (cytosol)
   Genes: S93_RS16165 and unknown gene and S93_RS16165

Genes: S93_RS15345, S93_RS12835, S93_RS12840, S93_RS04815, S93_RS13460, S93_RS18515, S93_RS04500, S93_RS04875, S93_RS04880, S93_RS05235, S93_RS15360, S93_RS16165